One subsystem of sf301 (PaulineGHG/aucomana), a genome-scale metabolic model of an organism or community that the file does not name: 3 reactions and 4 genes.

reaction | equation | compartment | EC | gene rule | PMID
RXN-19301 | β-nicotinate D-ribonucleotide + 5-methoxy-6-methylbenzimidazole => 5-methoxy-6-methylbenzimidazole ribotide phosphate + nicotinate + H+ | cytosol | - | (SF2059) or (SF1124) | -
RXN-19305 | adenosylcobinamide-GDP + 5-methoxy-6-methylbenzimidazole ribotide phosphate => Coα-[α-(5-methoxy-6-methylbenzimidazolyl)]-Coβ-adenosylcobamide 5'-phosphate + GMP + H+ | cytosol | - | SF2060 | -
RXN-19322 | Coα-[α-(5-methoxy-6-methylbenzimidazolyl)]-Coβ-adenosylcobamide 5'-phosphate + H2O => Coα-[α-(5-methoxy-6-methyl-benzimidazolyl)]-Coβ-adenosylcobamide + phosphate | cytosol | - | SF0643 | -

Genes: SF2059, SF1124, SF2060, SF0643

Subsystem: 5-methoxy-6-methylbenzimidazolyl adenosylcobamide biosynthesis from adenosylcobinamide-GDP